One subsystem of Lactococcus lactis subsp cremoris UC509 9 (ModelSEED/AGORA2_models), a genome-scale metabolic model of Lactococcus lactis: 3 reactions and 6 genes.
The model file names no subsystems; reactions are grouped by the subsystem or pathway that their identifiers have in BiGG, VMH, KEGG or MetaCyc, so a group may be only a fragment of its pathway.

reaction | equation | compartment | EC | gene rule | PMID
Glutamine Synthetase | ATP + L-glutamate + Ammonium -> ADP + L-glutamine + H+ + phosphate | cytoplasm | 6.3.1.2 | 1111678.3.2298_18.peg | -
L-Glutamate:NADP+ oxidoreductase (transaminating) | 2 L-glutamate + NADP+ <-> 2-Oxoglutarate + L-glutamine + H+ + NADPH | cytoplasm | 1.4.1.13 | UC509_RS06495 and (UC509_RS08855 or UC509_RS06500) | -
glutamate synthase (NADH2) | 2-Oxoglutarate + L-glutamine + H+ + NADH -> 2 L-glutamate + NAD+ | cytoplasm | 1.4.1.13 | 1111678.3.1372_2.peg or 1111678.3.1373_1.peg | -

Subsystem: Glutamate metabolism